One subsystem of Generated by homology with MetaCyc database (JunGeng/Microbiota-D3), a genome-scale metabolic model of Methanobrevibacter smithii ATCC 35061: 5 reactions and 6 genes.

1. fructose-bisphosphate aldolase;fructose-1,6-bisphosphate aldolase;D-fructose-1,6-bisphosphate D-glyceraldehyde-3-phosphate-lyase (glycerone-phosphate-forming);fructose bisphosphate aldolase;D-fructose 1,6-bisphosphate aldolase, EC 4.1.2.13
   beta-D-fructose 1,6-bisphosphate ⇌ glycerone phosphate + D-glyceraldehyde 3-phosphate  (system)
   Genes: MSM_RS00265 [WP_004033933.1]

2. triose phosphate isomerase;D-glyceraldehyde-3-phosphate aldose-ketose-isomerase;triosephosphate isomerase;triose-phosphate isomerase, EC 5.3.1.1
   D-glyceraldehyde 3-phosphate ⇌ glycerone phosphate  (system)
   Genes: MSM_RS04625 [WP_011954171.1] or tpiA [WP_011954172.1]

3. 2,3-bisphosphoglycerate-independent phosphoglycerate mutase;2,3-bisphosphoglycerate-dependent phosphoglycerate mutase;cofactor-independent phosphoglycerate mutase, EC 5.4.2.12
   2-phospho-D-glycerate ⇌ 3-phospho-D-glycerate  (system)
   Genes: MSM_RS03290 [WP_004032416.1] or MSM_RS00750 [WP_011953717.1]

4. phosphoglycerate kinase;3-phosphoglycerate kinase, EC 2.7.2.3
   ATP + 3-phospho-D-glycerate ⇌ ADP + 3-phospho-D-glyceroyl-phosphate  (system)
   Genes: MSM_RS04625 [WP_011954171.1]

5. enolase;phosphoglycerate enolase;phosphopyruvate hydratase, EC 4.2.1.11
   2-phospho-D-glycerate ⇌ phosphoenolpyruvate + H2O  (system)
   Genes: eno [WP_019262796.1]

Subsystem: glycolysis III (from glucose)